One subsystem of KBase model GCF_001005905.1, a genome-scale metabolic model of Salinicoccus halodurans: 15 reactions and 11 genes.
The model file names no subsystems; reactions are grouped by the subsystem or pathway that their identifiers have in BiGG, VMH, KEGG or MetaCyc, so a group may be only a fragment of its pathway.

1. L-Tyrosine:2-oxoglutarate aminotransferase, EC 2.6.1.1, 2.6.1.5, 2.6.1.57
   2-Oxoglutarate + L-Tyrosine ⇌ L-Glutamate + p-hydroxyphenylpyruvate  (cytosol)
   Genes: (AAT16_RS07525 and AAT16_RS00595 and AAT16_RS12785 and AAT16_RS11875) or AAT16_RS13485

2. Chorismate hydroxymutase, EC 5.4.4.2, 5.4.99.6
   Chorismate ⇌ Isochorismate  (cytosol)
   Genes: AAT16_RS08900 or AAT16_RS08900

3. 2-succinyl-5-enolpyruvyl-6-hydroxy-3-cyclohexene-1-carboxylate synthase, EC 2.2.1.9
   2-Oxoglutarate + H+ + Isochorismate → CO2 + 2-Succinyl-5-enolpyruvyl-6-hydroxy-3-cyclohexene-1-carboxylate  (cytosol)
   Genes: AAT16_RS08895

4. 2-succinyl-6-hydroxy-2,4-cyclohexadiene-1-carboxylate synthase, EC 4.2.99.20
   2-Succinyl-5-enolpyruvyl-6-hydroxy-3-cyclohexene-1-carboxylate → Pyruvate + SHCHC  (cytosol)
   Genes: AAT16_RS08890

5. (1R,6R)-6-hydroxy-2-succinylcyclohexa-2,4-diene-1-carboxylate hydrolyase (2-succinylbenzoate-forming), EC 4.2.1.113
   SHCHC → H2O + Succinylbenzoate  (cytosol)
   Genes: AAT16_RS12050

6. O-Succinylbenzoate:CoA ligase (AMP-forming), EC 6.2.1.26
   ATP + CoA + Succinylbenzoate → PPi + AMP + H+ + Succinylbenzoyl-CoA  (cytosol)
   Genes: AAT16_RS08880

7. O-Succinylbenzoyl-CoA 1,4-dihydroxy-2-naphthoate-lyase, EC 4.1.3.36
   Succinylbenzoyl-CoA → CoA + 1-4-Dihydroxy-2-naphthoate  (cytosol)
   Genes: AAT16_RS08885

8. 4-(2-carboxyphenyl)-4-oxobutanoyl-CoA dehydratase (cyclizing), EC 4.1.3.36
   H+ + Succinylbenzoyl-CoA → H2O + 1,4-Dihydroxy-2-naphthoyl-CoA  (cytosol)
   Genes: AAT16_RS08885

9. chorismate pyruvate-lyase (4-hydroxybenzoate-forming), EC 4.1.3.40
   Chorismate → Pyruvate + 4-Hydroxybenzoate  (cytosol)

10. all-trans-octaprenyl-diphosphate:4-hydroxybenzoate 3-octaprenyltransferase, EC 2.5.1.-, 2.5.1.39
   4-Hydroxybenzoate + Farnesylfarnesylgeraniol → PPi + H+ + 3-Octaprenyl-4-hydroxybenzoate  (cytosol)

11. 3-octaprenyl-4-hydroxybenzoate carboxy-lyase, EC 4.1.1.-
   H+ + 3-Octaprenyl-4-hydroxybenzoate → CO2 + 2-Octaprenylphenol  (cytosol)

12. rxn03397_c0, EC 2.1.1.201
   S-Adenosyl-L-methionine + 2-Octaprenyl-6-methoxy-1,4-benzoquinone → S-Adenosyl-homocysteine + H+ + 2-Octaprenyl-3-methyl-6-methoxy-1,4-benzoquinone  (cytosol)

13. 2-Octaprenyl-3-methyl-6-methoxy-1,4-benzoquinone ,NADPH2:oxygen oxidoreductase, EC 1.14.13.-
   NADPH + O2 + H+ + 2-Octaprenyl-3-methyl-6-methoxy-1,4-benzoquinone → H2O + NADP + 2-Octaprenyl-3-methyl-5-hydroxy-6-methoxy-1,4-benzoquinone  (cytosol)

14. 3-demethylubiquinone-9 3-o-methyltransferase, EC 2.1.1.64
   S-Adenosyl-L-methionine + 2-Octaprenyl-3-methyl-5-hydroxy-6-methoxy-1,4-benzoquinone → S-Adenosyl-homocysteine + H+ + Ubiquinone-8  (cytosol)

15. S-adenosyl-L-methionine:3-(all-trans-octaprenyl)benzene-1,2-diol 2-O-methyltransferase, EC 2.1.1.222
   S-Adenosyl-L-methionine + 2-Octaprenyl-6-hydroxyphenol → S-Adenosyl-homocysteine + H+ + 2-Octaprenyl-6-methoxyphenol  (cytosol)

Subsystem: Ubiquinone and other terpenoid-quinone biosynthesis